# De Novo Triacylglycerol Biosynthesis TG(i-22:0/14:0/16:0) (SMP0041671, PW042575)

Organism: Homo sapiens
Category: Metabolite Pathway / Metabolic

## Summary
A triglyceride (TG, triacylglycerol, TAG, or triacylglyceride) is an ester derived from glycerol and three fatty acids. Triglycerides are the main constituents of body fat in humans and other animals, as well as vegetable fat. They are also present in the blood to enable the bidirectional transference of adipose fat and blood glucose from the liver, and are a major component of human skin oils. (Wikipedia) De novo biosynthesis of triglycerides is also known as the phosphatidic acid pathway, and it is mainly associated with the liver and adipose tissue. All membrane-localized enzymes are coloured dark green in the image. First, dihydroxyacetone phosphate (or glycerone phosphate) from glycolysis is used by the cytosolic enzyme glycerol-3-phosphate dehydrogenase [NAD(+)] to synthesize sn-glycerol 3-phosphate. Second, the mitochondrial outer membrane enzyme glycerol-3-phosphate acyltransferase esterifies an acyl-group to the sn-1 position of sn-glycerol 3-phosphate to form 1-acyl-sn-glycerol 3-phosphate (lysophosphatidic acid or LPA). The next three steps are localized to the endoplasmic reticulum membrane. The enzyme 1-acyl-sn-glycerol-3-phosphate acyltransferase converts LPA into phosphatidic acid (1,2-diacyl-sn-glycerol 3-phosphate) by esterifying an acyl-group to the sn-2 position of the glycerol backbone. Next, magnesium-dependent phosphatidate phosphatase catalyzes the conversion of phosphatidic acid into diacylglycerol. Last, the enzyme diacylglycerol O-acyltransferase synthesizes triacylglycerol from diacylglycerol and a fatty acyl-CoA.

## Proteins
Glycerol-3-phosphate acyltransferase 1, mitochondrial (GPAM, Q9HCL2); Glycerol-3-phosphate dehydrogenase [NAD(+)], cytoplasmic (GPD1, P21695); 1-acyl-sn-glycerol-3-phosphate acyltransferase alpha (AGPAT1, Q99943); Diacylglycerol O-acyltransferase 1 (DGAT1, O75907); Phosphatidate phosphatase LPIN1 (LPIN1, Q14693)

## Metabolites
Coenzyme A; DG(i-22:0/14:0/0:0); Dihydroxyacetone phosphate; Glycerol 3-phosphate; Hydrogen Ion; Isodocosanoyl-CoA; LPA(i-22:0/0:0); NAD; NADH; PA(i-22:0/14:0); Palmityl-CoA; Phosphate; TG(i-22:0/14:0/16:0); Tetradecanoyl-CoA; Water

## Reactions and transport
1. NADH + Dihydroxyacetone phosphate + Hydrogen Ion => NAD + Glycerol 3-phosphate; enzyme: Glycerol-3-phosphate dehydrogenase [NAD(+)], cytoplasmic (GPD1)
2. Isodocosanoyl-CoA + Glycerol 3-phosphate => Coenzyme A + LPA(i-22:0/0:0); enzyme: Glycerol-3-phosphate acyltransferase 1, mitochondrial (GPAM)
3. LPA(i-22:0/0:0) + Tetradecanoyl-CoA => Coenzyme A + PA(i-22:0/14:0); enzyme: 1-acyl-sn-glycerol-3-phosphate acyltransferase alpha (AGPAT1)
4. PA(i-22:0/14:0) + Water => DG(i-22:0/14:0/0:0) + Phosphate; enzyme: Phosphatidate phosphatase LPIN1 (LPIN1)
5. DG(i-22:0/14:0/0:0) + Palmityl-CoA => Coenzyme A + TG(i-22:0/14:0/16:0); enzyme: Diacylglycerol O-acyltransferase 1 (DGAT1)

## Linked pathways
Glycolysis via Dihydroxyacetone phosphate

## References
PMID 18238778, PMID 21873652, PMID 16214399, PMID 8944226, PMID 24549054, PMID 7772607, PMID 14702039, PMID 17974005